One subsystem of AGORA2 Klebsiella pneumoniae ATCC BAA 1705, a genome-scale metabolic model of Klebsiella pneumoniae ATCC BAA 1705, version 2.01: 6 reactions and 16 genes.
Reactions are grouped by the subsystem they have in other AGORA2 strains.

- D-Glucose 1-phosphate + GTP + proton → GDP-glucose + Diphosphate in the cytoplasm. GTP:alpha-D-glucose-1-phosphate guanylyltransferase, encoded by WP_002898180.1 or KPBAA1705_RS19140.
- CDP-3,6-dideoxy-D-glucose ⇌ CDP-3,6-dideoxy-D-mannose in the cytoplasm. CDP-3,6-dideoxy-D-glucose 2-epimerase, encoded by KPBAA1705_RS02410.
- ADP + D-Glucose 1-phosphate + proton ⇌ ADP alpha-D-glucoside(2-) + hydrogenphosphate in the cytoplasm. ADP:glucose-1-phosphate adenylyltransferase, encoded by WP_002915159.1.
- dTTP + D-Glucose 1-phosphate + proton → dTDP-glucose(2-) + Diphosphate in the cytoplasm. Glucose-1-Phosphate Thymidylyltransferase (EC 2.7.7.24), encoded by WP_004152486.1 or WP_002883307.1 or KPBAA1705_RS21105 or KPBAA1705_RS02425. MetaNetX MNXR69063.
- dTDP-glucose(2-) → dTDP-4-dehydro-6-deoxy-alpha-D-glucose(2-) + Water in the cytoplasm. DTDPglucose 4, 6-Dehydratase (EC 4.2.1.46), encoded by WP_004152487.1 or KPBAA1705_RS21110 or KPBAA1705_RS21075 or KPBAA1705_RS21085 or KPBAA1705_RS02420 or WP_002883303.1. MetaNetX MNXR5009.
- ATP + alpha-D-Ribose 5-phosphate ⇌ ADP + proton + D-Ribose 1,5-bisphosphate in the cytoplasm. ATP:D-ribose-5-phosphate 1-phosphotransferase, encoded by KPBAA1705_RS20485 or WP_002910100.1.

Genes: WP_002898180.1, KPBAA1705_RS19140, KPBAA1705_RS02410, WP_002915159.1, WP_004152486.1, WP_002883307.1, KPBAA1705_RS21105, KPBAA1705_RS02425, KPBAA1705_RS20485, WP_002910100.1, WP_004152487.1, KPBAA1705_RS21110, KPBAA1705_RS21075, KPBAA1705_RS21085, KPBAA1705_RS02420, WP_002883303.1

Subsystem: Nucleotide sugar metabolism